Glutathione metabolism in Staphylococcus aureus
Subsystem of 72759.16 (emmamglass/PATHGENN), a genome-scale metabolic model of Staphylococcus aureus. It holds 8 reactions and 6 genes.
The model file names no subsystems; reactions are grouped by the subsystem or pathway that their identifiers have in BiGG, VMH, KEGG or MetaCyc, so a group may be only a fragment of its pathway.
The model names genes by KEGG entries, such as sau:SA1517. These are probably homologs, not this organism's own genes.

1. Isocitrate Dehydrogenase (Nadp+), EC 1.1.1.42
   NADP + Isocitrate -> NADPH + CO2 + 2-Oxoglutarate  (cytosol)
   Genes: sau:SA1517

2. (5-Glutamyl)-peptide:amino-acid 5-glutamyltransferase, EC 2.3.2.2
   R-S-Glutathione + H2O <-> R-S-Cysteinylglycine + L-Glutamate  (cytosol)
   Genes: sau:SA0202

3. Glutathione Gamma-Glutamylaminopeptidase, EC 2.3.2.2, 3.4.19.13
   H2O + GSH <-> L-Glutamate + Cys-Gly  (cytosol)
   Genes: sau:SA0202

4. L-cysteinylglycine dipeptidase, EC 3.4.11.1, 3.4.11.2, 3.4.11.23
   Cys-Gly + H2O <-> Glycine + L-Cysteine  (cytosol)
   Genes: sau:SA0803

5. Cytosol Aminopeptidase, EC 3.4.11.1, 3.4.11.2, 3.4.11.23
   R-S-Cysteinylglycine + H2O <-> R-S-Alanine + Glycine  (cytosol)
   Genes: sau:SA0803

6. Glutathione:L-Amino-Acid 5-Glutamyltransferase, EC 2.3.2.2
   L-Amino acid + GSH <-> (5-L-Glutamyl)-L-amino acid + Cys-Gly  (cytosol)
   Genes: sau:SA0202

7. GLUTATHIONE PEROXIDASE 6, EC 1.11.1.9
   H2O2 + 2 GSH -> 2 H2O + Oxidized glutathione  (cytosol)
   Genes: sau:SA2414 or sau:SA1146

8. Glutathione Reductase (Nadph), EC 1.6.4.2, 1.8.1.7
   NADPH + H+ + Oxidized glutathione <-> NADP + 2 GSH  (cytosol)
   Genes: llm:llmg_2331